Metabolic pathways - Drosophila erecta (part 9 of 9)
KEGG pathway der01100
Organism: Drosophila erecta (Eukaryotes > Animals > Insects > Diptera)
Projected from a reference pathway through KEGG orthologs, so not all of it need apply to this organism.

Further reactions
* Protein N6,N6-dimethyl-L-lysine <=> Protein N6,N6,N6-trimethyl-L-lysine. S-Adenosyl-L-methionine + Protein N6,N6-dimethyl-L-lysine <=> S-Adenosyl-L-homocysteine + Protein N6,N6,N6-trimethyl-L-lysine (R04867, EC 2.1.1.354, 2.1.1.355, 2.1.1.356, 2.1.1.359, 2.1.1.360, 2.1.1.366, 2.1.1.60). Catalysed by [histone H3]-lysine4 N-trimethyltransferase ASH1L: ash1; [histone H3]-lysine4 N-trimethyltransferase MLL1: trx; [histone H3]-lysine4 N-trimethyltransferase MLL3: 6555719; [histone H3]-lysine9 N-trimethyltransferase EHMT: G9a; [histone H3]-N6,N6-dimethyl-lysine9 N-methyltransferase: egg (6548401); [histone H3]-lysine4 N-trimethyltransferase SETD1: Set1; [histone H3]-lysine36 N-trimethyltransferase: Set2; [histone H3]-lysine36 N-dimethyltransferase NSD2: NSD; [histone H3]-lysine4/36 N-trimethyltransferase SMYD: Smyd3; [histone H3]-lysine79 N-trimethyltransferase: gpp; [histone H3]-lysine27 N-trimethyltransferase EZH2: E(z); calmodulin-lysine N-methyltransferase: 6549035.
* Glutaminyl-tRNA <=> L-Glutamyl-tRNA(Gln). Glutaminyl-tRNA + L-Glutamate + Orthophosphate + ADP <=> L-Glutamyl-tRNA(Gln) + L-Glutamine + ATP + H2O (R03905, EC 6.3.5.7). Catalysed by aspartyl-tRNA(Asn)/glutamyl-tRNA(Gln) amidotransferase subunit A: GatA (6553902); aspartyl-tRNA(Asn)/glutamyl-tRNA(Gln) amidotransferase subunit B: GatB (6554978); aspartyl-tRNA(Asn)/glutamyl-tRNA(Gln) amidotransferase subunit C: GatC (26526017).
* 3-Hydroxyisovaleryl-CoA <=> 3-Methylcrotonyl-CoA. 3-Hydroxyisovaleryl-CoA <=> 3-Methylcrotonyl-CoA + H2O (R04137, EC 4.2.1.17). Catalysed by enoyl-CoA hydratase: Echs1; enoyl-CoA hydratase / long-chain 3-hydroxyacyl-CoA dehydrogenase: Mtpalpha.
* 2-Acyl-1-alkyl-sn-glycero-3-phosphate <=> 1-Alkyl-2-acylglycerol. 2-Acyl-1-alkyl-sn-glycero-3-phosphate + H2O <=> 1-Alkyl-2-acylglycerol + Orthophosphate (R04162, EC 3.1.3.4). Catalysed by phospholipid phosphatase: 6540678, 6540717, 6544140, 6544141, 6544142, 6544195, 6544196.
* Globoside <=> alpha-D-Galactosyl-(1->4)-beta-D-galactosyl-(1->4)-beta-D-glucosyl-(1<->1)-ceramide. alpha-D-Galactosyl-(1->4)-beta-D-galactosyl-(1->4)-beta-D-glucosyl-(1<->1)-ceramide + N-Acetyl-D-galactosamine <=> Globoside + H2O (R04184, EC 3.2.1.52). Catalysed by hexosaminidase: Hexo1, Hexo2.
* (2S,3S)-3-Hydroxy-2-methylbutanoyl-CoA <=> 2-Methylacetoacetyl-CoA. (2S,3S)-3-Hydroxy-2-methylbutanoyl-CoA + NAD+ <=> 2-Methylacetoacetyl-CoA + NADH + H+ (R04203, EC 1.1.1.178, 1.1.1.35). Catalysed by 3-hydroxyacyl-CoA dehydrogenase / 3-hydroxy-2-methylbutyryl-CoA dehydrogenase: scu (6550269).
* (2S,3S)-3-Hydroxy-2-methylbutanoyl-CoA <=> 2-Methylbut-2-enoyl-CoA. (2S,3S)-3-Hydroxy-2-methylbutanoyl-CoA <=> 2-Methylbut-2-enoyl-CoA + H2O (R04204, EC 4.2.1.17). Catalysed by enoyl-CoA hydratase: Echs1; enoyl-CoA hydratase / long-chain 3-hydroxyacyl-CoA dehydrogenase: Mtpalpha.
* 2-Methylbut-2-enoyl-CoA <=> (S)-2-Methylbutanoyl-CoA. (S)-2-Methylbutanoyl-CoA + Acceptor <=> 2-Methylbut-2-enoyl-CoA + Reduced acceptor (R03172, EC 1.3.8.1, 1.3.8.5, 1.3.8.7). Catalysed by butyryl-CoA dehydrogenase: Arc42, 6554098; acyl-CoA dehydrogenase: Mcad; short-chain 2-methylacyl-CoA dehydrogenase: 6545091.
* 2-Aminoethylphosphonate <=> CMP-2-aminoethylphosphonate. CTP + 2-Aminoethylphosphonate <=> Diphosphate + CMP-2-aminoethylphosphonate (R04247, EC 2.7.7.14). Catalysed by ethanolamine-phosphate cytidylyltransferase: Pect.
* CMP-2-aminoethylphosphonate <=> Diacylglyceryl-2-aminoethylphosphonate. CMP-2-aminoethylphosphonate + 1,2-Diacyl-sn-glycerol <=> CMP + Diacylglyceryl-2-aminoethylphosphonate (R04920, EC 2.7.8.1). Catalysed by ethanolaminephosphotransferase: 6541757, 6549198; choline/ethanolamine phosphotransferase: bbc.
* O-1-Alk-1-enyl-2-acyl-sn-glycero-3-phosphoethanolamine <=> 1-Alkyl-2-acylglycerophosphoethanolamine. 1-Alkyl-2-acylglycerophosphoethanolamine + 2 Ferrocytochrome b5 + Oxygen + 2 H+ <=> O-1-Alk-1-enyl-2-acyl-sn-glycero-3-phosphoethanolamine + 2 Ferricytochrome b5 + 2 H2O (R04571, EC 1.14.19.77). Catalysed by plasmanylethanolamine desaturase: Kua (6548909).
* O-1-Alk-1-enyl-2-acyl-sn-glycero-3-phosphoethanolamine <=> 1-Alkenyl-2-acylglycerol. O-1-Alk-1-enyl-2-acyl-sn-glycero-3-phosphoethanolamine + CMP <=> 1-Alkenyl-2-acylglycerol + CDP-ethanolamine (R07384, EC 2.7.8.1). Catalysed by ethanolaminephosphotransferase: 6541757, 6549198; choline/ethanolamine phosphotransferase: bbc.
* O-1-Alk-1-enyl-2-acyl-sn-glycero-3-phosphoethanolamine <=> 2-Acyl-1-(1-alkenyl)-sn-glycero-3-phosphate. O-1-Alk-1-enyl-2-acyl-sn-glycero-3-phosphoethanolamine + H2O <=> 2-Acyl-1-(1-alkenyl)-sn-glycero-3-phosphate + Ethanolamine (R07385, EC 3.1.4.4). Catalysed by phospholipase D1/2: Pld; phospholipase D3/4: Pld3, 6548801.
* Phosphatidylinositol-3,4,5-trisphosphate <=> 1-Phosphatidyl-D-myo-inositol 4,5-bisphosphate. Phosphatidylinositol-3,4,5-trisphosphate + H2O <=> 1-Phosphatidyl-D-myo-inositol 4,5-bisphosphate + Orthophosphate (R04513, EC 3.1.3.67). Catalysed by phosphatidylinositol-3,4,5-trisphosphate 3-phosphatase and dual-specificity protein phosphatase PTEN: Pten.
* Phosphatidylinositol-3,4,5-trisphosphate <=> 1-Phosphatidyl-D-myo-inositol 4,5-bisphosphate. ATP + 1-Phosphatidyl-D-myo-inositol 4,5-bisphosphate <=> ADP + Phosphatidylinositol-3,4,5-trisphosphate (R04545, EC 2.7.1.153). Catalysed by phosphatidylinositol-4,5-bisphosphate 3-kinase catalytic subunit alpha/beta/delta: Pi3K92E (6553598).
* D-Galactosyl-N-acetyl-D-galactosaminyl-(N-acetylneuraminyl)-D-galactosyl-D-glucosylceramide <=> N-Acetyl-D-galactosaminyl-(N-acetylneuraminyl)-D-galactosyl-D-glucosylceramide. D-Galactosyl-N-acetyl-D-galactosaminyl-(N-acetylneuraminyl)-D-galactosyl-D-glucosylceramide + H2O <=> N-Acetyl-D-galactosaminyl-(N-acetylneuraminyl)-D-galactosyl-D-glucosylceramide + D-Galactose (R04633, EC 3.2.1.23). Catalysed by beta-galactosidase: 6540666, 6553840.
* N-Acetyl-D-galactosaminyl-(N-acetylneuraminyl)-D-galactosyl-D-glucosylceramide <=> GM3. N-Acetyl-D-galactosaminyl-(N-acetylneuraminyl)-D-galactosyl-D-glucosylceramide + H2O <=> GM3 + N-Acetyl-D-galactosamine (R04586, EC 3.2.1.52). Catalysed by hexosaminidase: Hexo1, Hexo2.
* 5-Hydroxyindoleacetaldehyde <=> 5-Hydroxyindoleacetate. 5-Hydroxyindoleacetaldehyde + NAD+ + H2O <=> 5-Hydroxyindoleacetate + H+ + NADH (R04903, EC 1.2.1.3). Catalysed by aldehyde dehydrogenase (NAD+): Aldh, 6555046; aldehyde dehydrogenase family 7 member A1: Aldh7A1.
* 5-Hydroxykynurenamine <=> 4,6-Dihydroxyquinoline. 5-Hydroxykynurenamine + H2O + Oxygen <=> 4,6-Dihydroxyquinoline + Ammonia + Hydrogen peroxide + H2O (R04908, EC 1.4.3.4). Catalysed by monoamine oxidase: shps.
* 5-Hydroxykynurenamine <=> 5-Hydroxykynurenine. 5-Hydroxykynurenamine + CO2 <=> 5-Hydroxykynurenine (R04909, EC 4.1.1.28). Catalysed by aromatic-L-amino-acid/L-tryptophan decarboxylase: 6549499.
* Se-Methyl-L-selenocysteine <=> Methaneselenol. Se-Methyl-L-selenocysteine + H2O <=> Pyruvate + Ammonia + Methaneselenol (R09366, EC 4.4.1.1, 4.4.1.13). Catalysed by kynurenine---oxoglutarate transaminase / cysteine-S-conjugate beta-lyase / glutamine---phenylpyruvate transaminase: Kyat; cystathionine gamma-lyase: Cth.
* L-Selenocystathionine <=> Selenohomocysteine. L-Selenocystathionine + H2O <=> Selenohomocysteine + Ammonia + Pyruvate (R04941, EC 4.4.1.13). Catalysed by kynurenine---oxoglutarate transaminase / cysteine-S-conjugate beta-lyase / glutamine---phenylpyruvate transaminase: Kyat.
* L-Selenomethionine <=> Methaneselenol. L-Selenomethionine + H2O <=> Methaneselenol + Ammonia + 2-Oxobutanoate (R04770, EC 4.4.1.1). Catalysed by cystathionine gamma-lyase: Cth.
* L-Selenomethionine <=> Selenomethionyl-tRNA(Met). ATP + L-Selenomethionine + tRNA(Met) <=> AMP + Diphosphate + Selenomethionyl-tRNA(Met) (R04773, EC 6.1.1.10). Catalysed by methionyl-tRNA synthetase: MetRS (6547106), MetRS-m (6552645).
* D-Urobilinogen <=> Bilirubin beta-diglucuronide. Bilirubin beta-diglucuronide + 2 H2O + 3 Reduced acceptor <=> D-Urobilinogen + 2 D-Glucuronate + 3 Acceptor (R04979, EC 3.2.1.31). Catalysed by beta-glucuronidase: 6547291, 6555315.
* GA1 <=> GA2. GA1 + H2O <=> GA2 + D-Galactose (R05112, EC 3.2.1.23). Catalysed by beta-galactosidase: 6540666, 6553840.
* GA2 <=> Lactosylceramide. GA2 + H2O <=> Lactosylceramide + N-Acetyl-D-galactosamine (R03492, EC 3.2.1.52). Catalysed by hexosaminidase: Hexo1, Hexo2.
* trans-3-Chloroacrylic acid <=> trans-3-Chloroallyl aldehyde. trans-3-Chloroallyl aldehyde + H2O <=> trans-3-Chloroacrylic acid + 2 H+ (R05237, EC 1.2.1.3). Catalysed by aldehyde dehydrogenase (NAD+): Aldh, 6555046.
* trans-3-Chloroallyl aldehyde <=> trans-3-Chloro-2-propene-1-ol. trans-3-Chloro-2-propene-1-ol + NAD+ <=> trans-3-Chloroallyl aldehyde + NADH + H+ (R05233, EC 1.1.1.1). Catalysed by alcohol dehydrogenase: 6540581; S-(hydroxymethyl)glutathione dehydrogenase / alcohol dehydrogenase: Fdh.
* cis-3-Chloroacrylic acid <=> cis-3-Chloroallyl aldehyde. cis-3-Chloroallyl aldehyde + H2O <=> cis-3-Chloroacrylic acid + 2 H+ (R05238, EC 1.2.1.3). Catalysed by aldehyde dehydrogenase (NAD+): Aldh, 6555046.
* cis-3-Chloroallyl aldehyde <=> cis-3-Chloro-2-propene-1-ol. cis-3-Chloro-2-propene-1-ol + NAD+ <=> cis-3-Chloroallyl aldehyde + NADH + H+ (R05234, EC 1.1.1.1). Catalysed by alcohol dehydrogenase: 6540581; S-(hydroxymethyl)glutathione dehydrogenase / alcohol dehydrogenase: Fdh.
* Chloroacetic acid <=> Chloroacetaldehyde. Chloroacetaldehyde + NAD+ + H2O <=> Chloroacetic acid + NADH + H+ (R05286, EC 1.2.1.3). Catalysed by aldehyde dehydrogenase (NAD+): Aldh, 6555046.
* Reduced riboflavin <=> Riboflavin. Reduced riboflavin + NADP+ <=> Riboflavin + NADPH + H+ (R05707, EC 1.5.1.30). Catalysed by biliverdin reductase / flavin reductase: 6552273.
* 1-Phosphatidyl-1D-myo-inositol 3,5-bisphosphate <=> 1-Phosphatidyl-1D-myo-inositol 3-phosphate. ATP + 1-Phosphatidyl-1D-myo-inositol 3-phosphate <=> ADP + 1-Phosphatidyl-1D-myo-inositol 3,5-bisphosphate (R05802, EC 2.7.1.150). Catalysed by 1-phosphatidylinositol-3-phosphate 5-kinase: fab1 (6546666).
* Forssman antigen <=> Globoside. H2O + Forssman antigen <=> N-Acetyl-D-galactosamine + Globoside (R05966, EC 3.2.1.49). Catalysed by alpha-N-acetylgalactosaminidase: 6543326, 6548681.
* L-Allothreonine <=> Glycine. L-Allothreonine <=> Glycine + Acetaldehyde (R06171, EC 4.1.2.48). Catalysed by threonine aldolase: 6554166.
* 1-(1-Alkenyl)-sn-glycero-3-phosphoethanolamine <=> O-1-Alk-1-enyl-2-acyl-sn-glycero-3-phosphoethanolamine. O-1-Alk-1-enyl-2-acyl-sn-glycero-3-phosphoethanolamine + H2O <=> 1-(1-Alkenyl)-sn-glycero-3-phosphoethanolamine + Carboxylate (R07379, EC 3.1.1.4). Catalysed by secretory phospholipase A2: 6541843, sPLA2, GXIVsPLA2, GIIIspla2, 6551099, 6554873; calcium-independent phospholipase A2: iPLA2-VIA.
* 9-cis-Retinol <=> 9-cis-Retinal. 9-cis-Retinol + NADP+ <=> 9-cis-Retinal + NADPH + H+ (R08383, EC 1.1.1.-). Catalysed by dehydrogenase/reductase SDR family member 4: Dhrs4; retinol dehydrogenase 12: 6542080.
* N-Acetyl-D-galactosamine <=> N-Acetyl-alpha-D-galactosamine 1-phosphate. N-Acetyl-D-galactosamine + ATP <=> N-Acetyl-alpha-D-galactosamine 1-phosphate + ADP (R08967, EC 2.7.1.157). Catalysed by N-acetylgalactosamine kinase: Galk (6544979).
* FADH2 <=> FAD. FAD + NADPH + H+ <=> FADH2 + NADP+ (R09520, EC 1.5.1.30). Catalysed by biliverdin reductase / flavin reductase: 6552273.
* Phosphatidylinositol-3,4,5-trisphosphate <=> 1-Phosphatidyl-1D-myo-inositol 3,4-bisphosphate. Phosphatidylinositol-3,4,5-trisphosphate + H2O <=> 1-Phosphatidyl-1D-myo-inositol 3,4-bisphosphate + Orthophosphate (R09827, EC 3.1.3.36). Catalysed by inositol polyphosphate 5-phosphatase INPP5B/F: Ocrl; inositol polyphosphate 5-phosphatase INPP5E: INPP5E; synaptojanin: Synj.
* Leukotriene C4 <=> Leukotriene D4. Leukotriene C4 + H2O <=> Leukotriene D4 + L-Glutamate (R09875, EC 3.4.19.14). Catalysed by gamma-glutamyltranspeptidase / glutathione hydrolase / leukotriene-C4 hydrolase: 6548016, 6550036, 6550250, 6551302.
* 2,3-Epoxymenaquinone <=> Menaquinol. 2,3-Epoxymenaquinone + Gla protein + H2O <=> Menaquinol + Gla protein precursor + CO2 + Oxygen (R09991, EC 4.1.1.90). Catalysed by vitamin K-dependent gamma-carboxylase: 6545421.
* 2,3-Epoxymenaquinone <=> Menaquinone. 2,3-Epoxymenaquinone + Dithiothreitol <=> Menaquinone + Oxidized dithiothreitol + H2O (R09992, EC 1.17.4.4). Catalysed by vitamin-K-epoxide reductase (warfarin-sensitive): Vkor.
* Very-long-chain (3R)-3-hydroxyacyl-CoA <=> Very-long-chain 3-oxoacyl-CoA. Very-long-chain (3R)-3-hydroxyacyl-CoA + NADP+ <=> Very-long-chain 3-oxoacyl-CoA + NADPH + H+ (R10826, EC 1.1.1.330). Catalysed by 17beta-estradiol 17-dehydrogenase / very-long-chain 3-oxoacyl-CoA reductase: 113564336, 6549315, 6549566, spidey.
* Very-long-chain (3R)-3-hydroxyacyl-CoA <=> Very-long-chain trans-2,3-dehydroacyl-CoA. Very-long-chain (3R)-3-hydroxyacyl-CoA <=> Very-long-chain trans-2,3-dehydroacyl-CoA + H2O (R10827, EC 4.2.1.134). Catalysed by very-long-chain (3R)-3-hydroxyacyl-CoA dehydratase: Hacd1 (6542114), Hacd2 (6543322).
* 1-Phosphatidyl-1D-myo-inositol 3,5-bisphosphate <=> 1-Phosphatidyl-1D-myo-inositol 5-phosphate. 1-Phosphatidyl-1D-myo-inositol 3,5-bisphosphate + H2O <=> 1-Phosphatidyl-1D-myo-inositol 5-phosphate + Orthophosphate (R10928, EC 3.1.3.95). Catalysed by myotubularin-related protein 1/2: mtm (6543455); myotubularin-related protein 3/4: 6550541; myotubularin-related protein 6/7/8: Mtmr6 (6547905); myotubularin-related protein 14: EDTP (6548147).
* 1-Phosphatidyl-1D-myo-inositol 5-phosphate <=> 1-Phosphatidyl-D-myo-inositol 4,5-bisphosphate. ATP + 1-Phosphatidyl-1D-myo-inositol 5-phosphate <=> ADP + 1-Phosphatidyl-D-myo-inositol 4,5-bisphosphate (R05803, EC 2.7.1.149). Catalysed by 1-phosphatidylinositol-5-phosphate 4-kinase: PIP4K (6555844).
* (S)-2-Aminobutanoate <=> 2-Oxobutanoate. (S)-2-Aminobutanoate + 2-Oxoglutarate <=> 2-Oxobutanoate + L-Glutamate (R10991, EC 2.6.1.42). Catalysed by branched-chain amino acid aminotransferase: Bcat.
* (S)-2-Aminobutanoate <=> 2-Oxobutanoate. L-Alanine + 2-Oxobutanoate <=> Pyruvate + (S)-2-Aminobutanoate (R10992, EC 2.6.1.44). Catalysed by alanine-glyoxylate transaminase / (R)-3-amino-2-methylpropionate-pyruvate transaminase: 6544107.
* (S)-2-Aminobutanoate <=> gamma-L-Glutamyl-L-2-aminobutyrate. ATP + L-Glutamate + (S)-2-Aminobutanoate <=> ADP + Orthophosphate + gamma-L-Glutamyl-L-2-aminobutyrate (R10993, EC 6.3.2.2). Catalysed by glutamate---cysteine ligase catalytic subunit: Gclc; glutamate---cysteine ligase regulatory subunit: Gclm.
* gamma-L-Glutamyl-L-2-aminobutyrate <=> Ophthalmate. ATP + gamma-L-Glutamyl-L-2-aminobutyrate + Glycine <=> ADP + Orthophosphate + Ophthalmate (R10994, EC 6.3.2.3). Catalysed by glutathione synthase: Gss2.
* 1-Phosphatidyl-1D-myo-inositol 3,5-bisphosphate <=> 1-Phosphatidyl-1D-myo-inositol 3-phosphate. 1-Phosphatidyl-1D-myo-inositol 3,5-bisphosphate + H2O <=> 1-Phosphatidyl-1D-myo-inositol 3-phosphate + Orthophosphate (R12124, EC 3.1.3.-). Catalysed by phosphatidylinositol 3,5-bisphosphate 5-phosphatase: FIG4 (6543469).
* Polyprenol <=> Dolichol. Dolichol + NADP+ <=> Polyprenol + NADPH + H+ (R12299, EC 1.3.1.94). Catalysed by 3-oxo-5-alpha-steroid 4-dehydrogenase 3 / polyprenol reductase: 6543492.
* Dolichol <=> Dolichyl phosphate. CTP + Dolichol <=> CDP + Dolichyl phosphate (R01018, EC 2.7.1.108). Catalysed by dolichol kinase: Dolk (6548542).
* Dolichal <=> ditrans,polycis-Polyprenal. Dolichal + NADP+ <=> ditrans,polycis-Polyprenal + NADPH + H+ (R13444, EC 1.3.1.94). Catalysed by 3-oxo-5-alpha-steroid 4-dehydrogenase 3 / polyprenol reductase: 6543492.
* C22972 <=> C22966 + Hexadecanoic acid. C22972 + H2O <=> C22966 + Hexadecanoic acid (R12687, EC 3.-.-.-). Catalysed by GPI inositol-deacylase: 6550965.
* C22966 <=> C22967. C22966 + H2O <=> C22967 + Unsaturated fatty acid (R13395, EC 3.1.1.-). Catalysed by post-GPI attachment to proteins factor 3: PGAP3.
* Acyl-[acyl-carrier protein] + Malonyl-[acyl-carrier protein] <=> 3-Oxoacyl-[acyl-carrier protein] + CO2 + Acyl-carrier protein (R02768, EC 2.3.1.179). Catalysed by 3-oxoacyl-[acyl-carrier-protein] synthase II: 6552782.

Other genes on the map
* RFeSP (6543423): cytochrome b-c1 complex subunit Rieske, mitochondrial [K00411; EC 7.1.1.8]
* Cyt-c1 (6544332): cytochrome c1, heme protein, mitochondrial [K00413]
* 6554954: cytochrome c1-2, heme protein, mitochondrial [K00413]
* UQCR-C2 (6544226): cytochrome b-c1 complex subunit 2, mitochondrial [K00415]
* UQCR-11L (26526185): cytochrome b-c1 complex subunit 6, mitochondrial [K00416]
* UQCR-11 (6552961): cytochrome b-c1 complex subunit 6, mitochondrial [K00416]
* UQCR-14L (26526702): cytochrome b-c1 complex subunit 7 [K00417]
* UQCR-14 (6550505): cytochrome b-c1 complex subunit 7 [K00417]
* UQCR-Q (6546325): cytochrome b-c1 complex subunit 8 [K00418]
* ox (6546649): cytochrome b-c1 complex subunit 9 [K00419]
* UQCR-6.4L (26526844): cytochrome b-c1 complex subunit 10 [K00420]
* UQCR-6.4 (6546743): cytochrome b-c1 complex subunit 10 [K00420]
* Fad2 (6543788): acyl-CoA Delta(11) desaturase [K00507; EC 1.14.19.1]
* 6553205: stearoyl-CoA desaturase 5 [K00507; EC 1.14.19.1]
* 6553731: acyl-CoA Delta(11) desaturase [K00507; EC 1.14.19.1]
* 6554208: stearoyl-CoA desaturase 5 [K00507; EC 1.14.19.1]
* 6554209: acyl-CoA Delta(11) desaturase [K00507; EC 1.14.19.1]
* 6554210: acyl-CoA Delta(11) desaturase [K00507; EC 1.14.19.1]
* Hsepi (6541647): D-glucuronyl C5-epimerase B [K01793; EC 5.1.3.17]
* ATPsynB (6546102): ATP synthase subunit b, mitochondrial [K02127]
* ATPsynC (6554861): ATP synthase lipid-binding protein, mitochondrial [K02128]
* ATPsynE (6552526): ATP synthase subunit e, mitochondrial [K02129]
* ATPsynF (6548563): putative ATP synthase subunit f, mitochondrial [K02130]
* ATPsynCF6 (6554242): ATP synthase-coupling factor 6, mitochondrial [K02131]
* blw (6547340): ATP synthase subunit alpha, mitochondrial [K02132]
* ATPsynbetaL (6544863): ATP synthase subunit beta, mitochondrial [K02133; EC 7.1.2.2]
* ATPsynbeta (6555828): ATP synthase subunit beta, mitochondrial [K02133; EC 7.1.2.2]
* ATPsyndelta (6551593): ATP synthase subunit delta, mitochondrial [K02134]
* sun (6550696): protein stunted [K02135]
* ATPsynepsilonL (6551950): protein stunted [K02135]
* ATPsyngamma (6554557): ATP synthase subunit gamma, mitochondrial [K02136]
* ATPsynO (6553162): ATP synthase subunit O, mitochondrial [K02137]
* ATPsynD (6553895): ATP synthase subunit d, mitochondrial [K02138]
* ATPsynGL (6541719): ATP synthase subunit g, mitochondrial [K02140]
* ATPsynG (6541762): ATP synthase subunit g, mitochondrial [K02140]
* VhaSFD (6547232): V-type proton ATPase subunit H isoform X1 [K02144]
* Vha68-2 (6541190): V-type proton ATPase catalytic subunit A [K02145; EC 7.1.2.2]
* Vha68-1 (6542152): V-type proton ATPase catalytic subunit A [K02145; EC 7.1.2.2]
* Vha68-3 (6542277): V-type proton ATPase catalytic subunit A [K02145; EC 7.1.2.2]
* VhaAC39-1 (6550881): V-type proton ATPase subunit d 1 [K02146]
* VhaAC39-2 (6554615): probable V-type proton ATPase subunit d 2 [K02146]
* Vha55 (6553682): V-type proton ATPase subunit B [K02147]
* Vha44 (6548683): V-type proton ATPase subunit C isoform X1 [K02148]
* Vha36-2 (6546853): probable V-type proton ATPase subunit D 2 [K02149]
* Vha36-1 (6548813): V-type proton ATPase subunit D 1 [K02149]
* Vha36-3 (6555757): probable V-type proton ATPase subunit D 2 isoform X2 [K02149]
* Vha26 (6552726): V-type proton ATPase subunit E [K02150]
* Vha14-1 (6547126): V-type proton ATPase subunit F 1 [K02151]
* 6550183: V-type proton ATPase subunit F [K02151]
* Vha14-2 (6552804): V-type proton ATPase subunit F [K02151]
* Vha13 (6554076): V-type proton ATPase subunit G [K02152]
* VhaM9.7-c (6543711): V-type proton ATPase subunit e [K02153]
* VhaM9.7-a (6543755): V-type proton ATPase subunit e 2 [K02153]
* VhaM9.7-b (6543886): V-type proton ATPase subunit e [K02153]
* VhaM9.7-d (6552467): V-type proton ATPase subunit e 1 [K02153]
* Vha100-2 (113563760): V-type proton ATPase 116 kDa subunit a [K02154]
* Vha100-5 (6541159): V-type proton ATPase 116 kDa subunit a [K02154]
* Vha100-3 (6547239): V-type proton ATPase 116 kDa subunit a [K02154]
* Vha100-4 (6551848): V-type proton ATPase 116 kDa subunit a [K02154]
* Vha100-1 (6555007): V-type proton ATPase 116 kDa subunit a isoform X4 [K02154]
* Vha16-5 (6542500): V-type proton ATPase 16 kDa proteolipid subunit [K02155]
* Vha16-1 (6543073): V-type proton ATPase 16 kDa proteolipid subunit [K02155]
* Vha16-3 (6544587): V-type proton ATPase 16 kDa proteolipid subunit isoform X1 [K02155]
* Vha16-2 (6544588): V-type proton ATPase 16 kDa proteolipid subunit [K02155]
* Vha16-4 (6547958): V-type proton ATPase 16 kDa proteolipid subunit [K02155]
* Cox11 (26526985): cytochrome c oxidase assembly protein COX11, mitochondrial [K02258]
* Cox17 (6550572): cytochrome c oxidase copper chaperone [K02260]
* 113563867: LOW QUALITY PROTEIN: uncharacterized protein LOC113563867 [K02262]
* COX4L (6546241): cytochrome c oxidase subunit 4 isoform 1, mitochondrial [K02263]
* COX4 (6548944): cytochrome c oxidase subunit 4 isoform 1, mitochondrial [K02263]
* COX5A (6553989): cytochrome c oxidase subunit 5A, mitochondrial [K02264]
* COX5BL (6540867): cytochrome c oxidase subunit 5B, mitochondrial [K02265]
* COX5B (6540878): cytochrome c oxidase subunit 5B, mitochondrial [K02265]
* COX6AL2 (6544992): uncharacterized protein LOC6544992 [K02266]
* levy (6547882): cytochrome c oxidase subunit 6A, mitochondrial [K02266]
* COX6AL (6548864): cytochrome c oxidase subunit 6A1, mitochondrial [K02266]
* COX6B (6550480): cytochrome c oxidase subunit 6B1 isoform X1 [K02267]
* 113564224: cytochrome c oxidase subunit 6C-1-like [K02268]
* cype (6540623): cytochrome c oxidase subunit 6C-1 [K02268]
* COX6CL (6542919): uncharacterized protein LOC6542919 [K02268]
* COX7AL2 (6541948): cytochrome c oxidase subunit 7A1, mitochondrial [K02270]
* COX7AL (6552908): cytochrome c oxidase subunit 7A, mitochondrial [K02270]
* COX7A (6552911): cytochrome c oxidase subunit 7A, mitochondrial [K02270]
* COX7C (6542233): cytochrome c oxidase subunit 7C, mitochondrial [K02272]
* COX7CL (6542612): cytochrome c oxidase subunit 7C, mitochondrial [K02272]
* COX8 (6543885): uncharacterized protein LOC6543885 [K02273]
* Oscillin (6542550): glucosamine-6-phosphate isomerase isoform X1 [K02564; EC 3.5.99.6]
* sfl (6545438): bifunctional heparan sulfate N-deacetylase/N-sulfotransferase [K02577; EC 3.5.1.-, 2.8.2.8]
* 6543632: acetyl-coenzyme A transporter 1 [K03372; EC 2.3.1.-]
* VhaPPA1-2 (6552883): V-type proton ATPase 21 kDa proteolipid subunit [K03661]
* VhaPPA1-1 (6552885): V-type proton ATPase 21 kDa proteolipid subunit [K03661]
* VhaAC45 (6540620): V-type proton ATPase subunit S1 [K03662]
* ND-18 (6550392): NADH dehydrogenase [ubiquinone] iron-sulfur protein 4, mitochondrial [K03937]
* ND-15 (6541039): NADH dehydrogenase [ubiquinone] iron-sulfur protein 5 [K03938]
* ND-13A (6540606): NADH dehydrogenase [ubiquinone] iron-sulfur protein 6, mitochondrial [K03939]
* ND-MWFE (26526085): uncharacterized protein LOC26526085 isoform X2 [K03945]
* ND-B8 (6541363): NADH dehydrogenase [ubiquinone] 1 alpha subcomplex subunit 2 [K03946]
* ND-MLRQ (6544511): cytochrome c oxidase subunit NDUFA4 [K03948]
* ND-13B (6543548): NADH dehydrogenase [ubiquinone] 1 alpha subcomplex subunit 5 [K03949]
* ND-B14 (6547282): NADH dehydrogenase [ubiquinone] 1 alpha subcomplex subunit 6 [K03950]
* ND-B14.5AL (6544202): NADH dehydrogenase [ubiquinone] 1 alpha subcomplex subunit 7 [K03951]
* ND-B14.5A (6555584): NADH dehydrogenase [ubiquinone] 1 alpha subcomplex subunit 7 [K03951]
* ND-19 (6548503): NADH dehydrogenase [ubiquinone] 1 alpha subcomplex subunit 8 [K03952]
* ND-39 (6545989): NADH dehydrogenase [ubiquinone] 1 alpha subcomplex subunit 9, mitochondrial [K03953]
* ND-42 (6555412): NADH dehydrogenase [ubiquinone] 1 alpha subcomplex subunit 10, mitochondrial [K03954]
* ND-ACP (6545726): acyl carrier protein, mitochondrial isoform X3 [K03955]
* ND-B14.7 (6547664): NADH dehydrogenase [ubiquinone] 1 alpha subcomplex subunit 11 [K03956]
* ND-MNLL (6551508): uncharacterized protein LOC6551508 [K03957]
* 6544442: NADH dehydrogenase [ubiquinone] 1 beta subcomplex subunit 2, mitochondrial [K03958]
* ND-B12 (6548200): NADH dehydrogenase [ubiquinone] 1 beta subcomplex subunit 3 [K03959]
* ND-B15 (6549136): uncharacterized protein LOC6549136 [K03960]
* ND-SGDH (6544793): NADH dehydrogenase [ubiquinone] 1 beta subcomplex subunit 5, mitochondrial [K03961]
* ND-B17 (6543206): uncharacterized protein LOC6543206 [K03962]
* ND-B18 (6550643): NADH dehydrogenase [ubiquinone] 1 beta subcomplex subunit 7 [K03963]
* ND-ASHI (6551484): NADH dehydrogenase [ubiquinone] 1 beta subcomplex subunit 8, mitochondrial [K03964]
* ND-B22 (6541146): NADH dehydrogenase [ubiquinone] 1 beta subcomplex subunit 9 [K03965]
* ND-PDSW (6541551): NADH dehydrogenase [ubiquinone] 1 beta subcomplex subunit 10 [K03966]
* ND-B14.5B (6541651): NADH dehydrogenase [ubiquinone] 1 subunit C2 [K03968]
* GAA1 (6551191): glycosylphosphatidylinositol anchor attachment 1 protein [K05289]
* PIG-K (6555555): putative GPI-anchor transamidase [K05290]
* 6554147: GPI transamidase component PIG-S isoform X2 [K05291]
* PIG-T (6550535): GPI transamidase component PIG-T [K05292]
* PIG-U (6543307): phosphatidylinositol glycan anchor biosynthesis class U protein [K05293]
* Cyt-c-d (6547230): cytochrome c-1 [K08738]
* Cyt-c-p (6547231): cytochrome c-2 [K08738]
* NP15.6 (6553903): NADH dehydrogenase [ubiquinone] 1 beta subcomplex subunit 11, mitochondrial [K11351]
* ND-B17.2 (6541697): probable NADH dehydrogenase [ubiquinone] 1 alpha subcomplex subunit 12 [K11352]
* ND-B16.6 (6551375): NADH dehydrogenase [ubiquinone] 1 alpha subcomplex subunit 13 [K11353]
* 6544253: cytochrome P450 307a1 [K14939]
* spo (6544363): cytochrome P450 307a1 [K14939]
* Pfrx (6550348): 6-phosphofructo-2-kinase/fructose-2, 6-bisphosphatase 1 isoform X4 [K19029; EC 2.7.1.105, 3.1.3.46]
* Tdc1 (6541166): aromatic-L-amino-acid decarboxylase [K22329; EC 4.1.1.25]
* Tdc2 (6541418): tyrosine decarboxylase [K22329; EC 4.1.1.25]

Modules complete in this genome
* Serine biosynthesis, glycerate-3P => serine (M00020)
* GABA (gamma-Aminobutyrate) shunt (M00027)
* C10-C20 isoprenoid biosynthesis, non-plant eukaryotes (M00367)
* Methionine degradation (M00035)
* Ubiquinone biosynthesis, eukaryotes, 4-hydroxybenzoate + polyprenyl-PP => ubiquinone (M00128)
* Pyrimidine degradation, uracil => beta-alanine, thymine => 3-aminoisobutanoate (M00046)
* De novo purine biosynthesis, PRPP + glutamine => IMP (M00048)
* Adenine ribonucleotide biosynthesis, IMP => ADP,ATP (M00049)
* Guanine ribonucleotide biosynthesis, IMP => GDP,GTP (M00050)
* Pyrimidine ribonucleotide biosynthesis, UMP => UDP/UTP,CDP/CTP (M00052)
* Inositol phosphate metabolism, PI=> PIP2 => Ins(1,4,5)P3 => Ins(1,3,4,5)P4 (M00130)
* Inositol phosphate metabolism, Ins(1,3,4,5)P4 => Ins(1,3,4)P3 => myo-inositol (M00131)
* Polyamine biosynthesis, arginine => ornithine => putrescine (M00134)
* Deoxyribonucleotide biosynthesis, ADP/GDP/CDP/UDP => dATP/dGTP/dCTP/dUTP (M00053)
* Methionine salvage pathway (M00034)
* Leucine degradation, leucine => acetoacetate + acetyl-CoA (M00036)
* beta-Oxidation, acyl-CoA synthesis (M00086)
* GABA biosynthesis, eukaryotes, putrescine => GABA (M00135)
* C1-unit interconversion, eukaryotes (M00141)
* N-glycan precursor biosynthesis (M00055)
* Glycosaminoglycan biosynthesis, linkage tetrasaccharide (M00057)
* Glycosaminoglycan biosynthesis, chondroitin sulfate backbone (M00058)
* Glycosaminoglycan biosynthesis, heparan sulfate backbone (M00059)
* Cysteine biosynthesis, homocysteine + serine => cysteine (M00338)
* Tyrosine degradation, tyrosine => homogentisate (M00044)
* NADH dehydrogenase (ubiquinone) Fe-S protein/flavoprotein complex, mitochondria (M00143)
* Succinate dehydrogenase (ubiquinone) (M00148)
* Citrate cycle, first carbon oxidation, oxaloacetate => 2-oxoglutarate (M00010)
* Citrate cycle, second carbon oxidation, 2-oxoglutarate => oxaloacetate (M00011)
* Glycolysis, core module involving three-carbon compounds (M00002)
* Gluconeogenesis, oxaloacetate => fructose-6P (M00003)
* Pentose phosphate pathway (Pentose phosphate cycle) (M00004)
* PRPP biosynthesis, ribose-5P => PRPP (M00005)
* Pentose phosphate pathway, oxidative phase, glucose-6P => ribulose-5P (M00006)
* Glycolysis (Embden-Meyerhof pathway), glucose => pyruvate (M00001)
* Glutathione biosynthesis, glutamate => glutathione (M00118)
* Fatty acid elongation in endoplasmic reticulum (M00415)
* Pentose phosphate pathway, non-oxidative phase, fructose-6P => ribose-5P (M00007)
* Citrate cycle (TCA cycle, Krebs cycle) (M00009)
* Malonate semialdehyde pathway, propanoyl-CoA => acetyl-CoA (M00013)
* Glucuronate pathway (uronate pathway) (M00014)
* Proline biosynthesis, glutamate => proline (M00015)
* Coenzyme A biosynthesis, pantothenate => CoA (M00120)
* C5 isoprenoid biosynthesis, mevalonate pathway (M00095)
* Acylglycerol degradation (M00098)
* Sphingosine biosynthesis (M00099)
* Sphingosine degradation (M00100)
* UDP-Glc biosynthesis, Glc => UDP-Glc (M00549)
* Glycine cleavage system (M00621)
* N-glycosylation by oligosaccharyltransferase (M00072)
* N-glycan precursor trimming (M00073)
* V-type ATPase, eukaryotes (M00160)
* Fatty acid biosynthesis, initiation (M00082)
* Fatty acid biosynthesis, elongation (M00083)
* Pyruvate oxidation, pyruvate => acetyl-CoA (M00307)
* Fatty acid elongation in mitochondria (M00085)
* beta-Oxidation (M00087)
* Triacylglycerol biosynthesis (M00089)
* Phosphatidylcholine (PC) biosynthesis, choline => PC (M00090)
* Phosphatidylethanolamine (PE) biosynthesis, ethanolamine => PE (M00092)
* Ceramide biosynthesis (M00094)
* beta-Oxidation, peroxisome, VLCFA (M00861)
* Heme biosynthesis, animals and fungi, glycine => heme (M00868)
* Tetrahydrobiopterin biosynthesis, GTP => BH4 (M00842)
* Glycogen degradation, glycogen => glucose-6P (M00855)
* Glycogen biosynthesis, glucose-1P => glycogen/starch (M00854)
* Lipoic acid biosynthesis, eukaryotes, octanoyl-ACP => dihydrolipoyl-H (M00882)
* Lipoic acid biosynthesis, animals and bacteria, octanoyl-ACP => dihydrolipoyl-H => dihydrolipoyl-E2 (M00883)
* Molybdenum cofactor biosynthesis, GTP => molybdenum cofactor (M00880)
* UDP-GlcNAc biosynthesis, eukaryotes, Fru-6P => UDP-GlcNAc (M00892)
* Pyrimidine deoxyribonucleotide biosynthesis, UDP => dTTP (M00938)
* Proline degradation, proline => glutamate (M00970)
* Proline metabolism (M00972)
* Guanine ribonucleotide degradation, GMP => Urate (M00959)
* Adenine ribonucleotide degradation, AMP => Urate (M00958)
* GDP-L-Fuc biosynthesis, GDP-Man => GDP-L-Fuc (M01016)
* GPI-anchor remodeling (M00983)
* Molting hormone biosynthesis, insects, 2,22,25-trideoxyecdysone => ecdysone => 20-hydroxyecdysone (M01013)
* UDP-GlcNAc biosynthesis, GlcNAc => UDP-GlcNAc (M01003)
* GDP-Man biosynthesis, Man => GDP-Man (M01015)
* GDP-Man biosynthesis, Fru-6P => GDP-Man (M01000)
